A KEGG organism pathway
Organism: Leishmania major (Eukaryotes > Protists > Euglenozoa > Kinetoplasts)
Derived from the reference map by orthology, which does not show that the pathway is active here.

Reaction sequence 1
1. D-Fructose 6-phosphate => D-Glucosamine 6-phosphate. L-Glutamine + D-Fructose 6-phosphate <=> L-Glutamate + D-Glucosamine 6-phosphate (R00768, EC 2.6.1.16). Catalysed by glutamine---fructose-6-phosphate transaminase (isomerizing): LMJF_06_0950.
2. D-Glucosamine 6-phosphate => N-Acetyl-D-glucosamine 6-phosphate. Acetyl-CoA + D-Glucosamine 6-phosphate <=> CoA + N-Acetyl-D-glucosamine 6-phosphate (R02058, EC 2.3.1.4). Catalysed by glucosamine-phosphate N-acetyltransferase: LMJF_28_3005.
3. N-Acetyl-D-glucosamine 6-phosphate <=> N-Acetyl-alpha-D-glucosamine 1-phosphate (R08193, EC 5.4.2.3). Catalysed by phosphoacetylglucosamine mutase: LMJF_07_0805.
4. N-Acetyl-alpha-D-glucosamine 1-phosphate => UDP-N-acetyl-alpha-D-glucosamine. UTP + N-Acetyl-alpha-D-glucosamine 1-phosphate <=> Diphosphate + UDP-N-acetyl-alpha-D-glucosamine (R00416, EC 2.7.7.23). Catalysed by UDP-N-acetylglucosamine/UDP-N-acetylgalactosamine diphosphorylase: LMJF_33_2520.

Reaction sequence 2
1. alpha-D-Glucose => alpha-D-Glucose 6-phosphate. ATP + alpha-D-Glucose <=> ADP + alpha-D-Glucose 6-phosphate (R01786, EC 2.7.1.1, 2.7.1.2). Catalysed by hexokinase: LMJF_21_0240, LMJF_21_0250; glucokinase: LMJF_36_2320.
2. alpha-D-Glucose 6-phosphate => D-Glucose 1-phosphate. D-Glucose 1-phosphate <=> alpha-D-Glucose 6-phosphate (R00959, EC 5.4.2.2). Catalysed by phosphoglucomutase: LMJF_21_0640, LMJF_34_3780.
3. D-Glucose 1-phosphate => UDP-glucose. UTP + D-Glucose 1-phosphate <=> Diphosphate + UDP-glucose (R00289, EC 2.7.7.64, 2.7.7.9). Catalysed by UTP--glucose-1-phosphate uridylyltransferase: LMJF_18_0990; UDP-sugar pyrophosphorylase: USP (LMJF_17_1160).

Reaction sequence 3
1. D-Mannose => D-Mannose 6-phosphate. ATP + D-Mannose <=> ADP + D-Mannose 6-phosphate (R01326, EC 2.7.1.1). Catalysed by hexokinase: LMJF_21_0240, LMJF_21_0250.
2. D-Mannose 6-phosphate <=> D-Mannose 1-phosphate (R01818, EC 5.4.2.8). Catalysed by phosphomannomutase: PMM (LMJF_36_1960).
3. D-Mannose 1-phosphate => GDP-mannose. GTP + D-Mannose 1-phosphate <=> Diphosphate + GDP-mannose (R00885, EC 2.7.7.13). Catalysed by mannose-1-phosphate guanylyltransferase: GDPMP (LMJF_23_0110).

Reaction sequence 4
1. UDP-glucose <=> UDP-alpha-D-galactose (R00291, EC 5.1.3.2). Catalysed by UDP-glucose 4-epimerase: LMJF_33_2300.
2. UDP-alpha-D-galactose <=> UDP-alpha-D-galactofuranose (R00505, EC 5.4.99.9). Catalysed by UDP-galactopyranose mutase: GLF (LMJF_18_0200).

Reaction sequence 5
1. L-Fucose => L-Fucose 1-phosphate. ATP + L-Fucose <=> ADP + L-Fucose 1-phosphate (R03161, EC 2.7.1.52). Catalysed by arabinokinase / fucokinase / arabinose-1-phosphate guanylyltransferase / fucose-1-phosphate guanylyltransferase: LMJF_16_0440, LMJF_16_0480.
2. L-Fucose 1-phosphate => GDP-L-fucose. GTP + L-Fucose 1-phosphate <=> Diphosphate + GDP-L-fucose (R01951, EC 2.7.7.30). Catalysed by arabinokinase / fucokinase / arabinose-1-phosphate guanylyltransferase / fucose-1-phosphate guanylyltransferase: LMJF_16_0440, LMJF_16_0480.

Further reactions
dTDP-glucose => dTDP-4-oxo-6-deoxy-D-glucose. dTDP-glucose <=> dTDP-4-oxo-6-deoxy-D-glucose + H2O (R06513, EC 4.2.1.46). Catalysed by dTDP-glucose 4,6-dehydratase: LMJF_26_2230.
D-Fructose 6-phosphate <=> D-Mannose 6-phosphate. D-Mannose 6-phosphate <=> D-Fructose 6-phosphate (R00772, EC 5.3.1.8). Catalysed by mannose-6-phosphate isomerase: PMI (LMJF_32_1580).
N-Acetyl-alpha-D-galactosamine 1-phosphate => UDP-N-acetyl-D-galactosamine. UTP + N-Acetyl-alpha-D-galactosamine 1-phosphate <=> Diphosphate + UDP-N-acetyl-D-galactosamine (R10183, EC 2.7.7.83). Catalysed by UDP-N-acetylglucosamine/UDP-N-acetylgalactosamine diphosphorylase: LMJF_33_2520.
D-Glucuronate 1-phosphate => UDP-glucuronate. UTP + D-Glucuronate 1-phosphate <=> Diphosphate + UDP-glucuronate (R01381, EC 2.7.7.64). Catalysed by UDP-sugar pyrophosphorylase: USP.
alpha-D-Galactose => alpha-D-Galactose 1-phosphate. ATP + alpha-D-Galactose <=> ADP + alpha-D-Galactose 1-phosphate (R01092, EC 2.7.1.6). Catalysed by galactokinase: LMJF_35_2740.
beta-L-Arabinose 1-phosphate => UDP-L-arabinose. UTP + beta-L-Arabinose 1-phosphate <=> Diphosphate + UDP-L-arabinose (R03077, EC 2.7.7.64). Catalysed by UDP-sugar pyrophosphorylase: USP.
alpha-D-Glucose 6-phosphate <=> D-Fructose 6-phosphate (R13199, EC 5.3.1.9). Catalysed by glucose-6-phosphate isomerase: PGI (LMJF_12_0530).
D-Fructose => D-Fructose 6-phosphate. ATP + D-Fructose <=> ADP + D-Fructose 6-phosphate (R00760, EC 2.7.1.1). Catalysed by hexokinase: LMJF_21_0240, LMJF_21_0250.
D-Glucosamine => D-Glucosamine 6-phosphate. ATP + D-Glucosamine <=> ADP + D-Glucosamine 6-phosphate (R01961, EC 2.7.1.1). Catalysed by hexokinase: LMJF_21_0240, LMJF_21_0250.
D-Arabinose => alpha-D-Arabinopyranose 1-phosphate. ATP + D-Arabinose <=> ADP + alpha-D-Arabinopyranose 1-phosphate (R12824, EC 2.7.1.-). Catalysed by arabinokinase / fucokinase / arabinose-1-phosphate guanylyltransferase / fucose-1-phosphate guanylyltransferase: LMJF_16_0440, LMJF_16_0480.
alpha-D-Arabinopyranose 1-phosphate => GDP-D-arabinopyranose. GTP + alpha-D-Arabinopyranose 1-phosphate <=> Diphosphate + GDP-D-arabinopyranose (R12825, EC 2.7.7.-). Catalysed by arabinokinase / fucokinase / arabinose-1-phosphate guanylyltransferase / fucose-1-phosphate guanylyltransferase: LMJF_16_0440, LMJF_16_0480.

The pathway described above: Biosynthesis of nucleotide sugars - Leishmania major
KEGG pathway lma01250
Class: Pathway map

Modules complete in this genome
UDP-Glc biosynthesis, Glc => UDP-Glc (M00549)
UDP-GlcNAc biosynthesis, eukaryotes, Fru-6P => UDP-GlcNAc (M00892)
UDP-Galf biosynthesis, UDP-Glc => UDP-Galf (M01004)
GDP-Man biosynthesis, Man => GDP-Man (M01015)
GDP-L-Fuc biosynthesis, L-Fuc => GDP-L-Fuc (M01001)
GDP-Man biosynthesis, Fru-6P => GDP-Man (M01000)
